Riboflavin metabolism in Liquorilactobacillus vini JP7.8.9
Subsystem of Lactobacillus vini JP7.8.9 (Tjmoutinho/Lactobacillus), a genome-scale metabolic model of Liquorilactobacillus vini JP7.8.9. It holds 3 reactions and 2 genes.
The model file names no subsystems; reactions are grouped by the subsystem or pathway that their identifiers have in BiGG, VMH, KEGG or MetaCyc, so a group may be only a fragment of its pathway.

1. ATP:riboflavin 5'-phosphotransferase, EC 2.7.1.26
   ATP + Riboflavin <-> ADP + FMN + H+  (cytosol)
   Genes: 1133851_._3_._peg_._2048 and 1133851_._3_._peg_._2048

2. ATP:FMN adenylyltransferase, EC 2.7.7.2
   ATP + FMN -> PPi + FAD  (cytosol)
   Genes: 1133851_._3_._peg_._2048 and 1133851_._3_._peg_._2048

3. 2,5-Diamino-6-hydroxy-4-(5-phosphoribosylamino)-pyrimidine 2-aminohydrolase, EC 3.5.4.26
   H2O + H+ + 2,5-Diamino-6-(5'-phosphoribosylamino)-4-pyrimidineone -> NH3 + 5-Amino-6--5-phosphoribosylaminouracil  (cytosol)
   Genes: 1133851_._3_._peg_._2178

Genes: 1133851_._3_._peg_._2048, 1133851_._3_._peg_._2178